Helicobacter pylori 26695 SEED model (ModelSEED/ProjectNotebooks): Alanine, aspartate and glutamate metabolism
Organism: Helicobacter pylori 26695
13 reactions and 9 genes.
The model file names no subsystems; reactions are grouped by the subsystem or pathway that their identifiers have in BiGG, VMH, KEGG or MetaCyc, so a group may be only a fragment of its pathway.

1. L-Alanine:NAD+ oxidoreductase (deaminating), EC 1.4.1.1
   H2O + NAD + L-Alanine => NADH + NH3 + Pyruvate + H+  (cytosol)
   Genes: peg.1385

2. L-1-Pyrroline-5-carboxylate:NAD+ oxidoreductase, EC 1.5.1.12
   2 H2O + NAD + 1-Pyrroline-5-carboxylate => NADH + L-Glutamate + H+  (cytosol)
   Genes: peg.55

3. L-Glutamate 1-carboxy-lyase, EC 4.1.1.15
   L-Glutamate + H+ => CO2 + GABA  (cytosol)
   Genes: peg.418

4. L-Glutamate:ammonia ligase (ADP-forming), EC 6.3.1.2
   ATP + NH3 + L-Glutamate => ADP + Phosphate + L-Glutamine + H+  (cytosol)
   Genes: peg.507

5. L-Glutamine amidohydrolase, EC 3.5.1.2
   H2O + L-Glutamine => NH3 + L-Glutamate  (cytosol)
   Genes: unknown gene

6. L-Glutamate:NADP+ oxidoreductase (deaminating), EC 1.4.1.3
   H2O + NADP + L-Glutamate <=> NADPH + NH3 + 2-Oxoglutarate + H+  (cytosol)
   Genes: peg.376

7. L-Aspartate:2-oxoglutarate aminotransferase, EC 2.6.1.1
   2-Oxoglutarate + L-Aspartate <=> L-Glutamate + Oxaloacetate  (cytosol)
   Genes: peg.664

8. L-Glutamine:D-fructose-6-phosphate aminotransferase (hexose, EC 2.6.1.16
   L-Glutamine + D-fructose-6-phosphate => L-Glutamate + D-Glucosamine phosphate  (cytosol)
   Genes: peg.1518

9. L-Aspartate ammonia-lyase, EC 3.5.1.38
   L-Aspartate => NH3 + Fumarate  (cytosol)
   Genes: peg.641

10. N-(L-Argininosuccinate) arginie-lyase, EC 4.3.2.1
   L-Argininosuccinate <=> L-Arginine + Fumarate  (cytosol)
   Genes: unknown gene

11. L-Asparagine amidohydrolase, EC 3.5.1.1
   H2O + L-Asparagine => NH3 + L-Aspartate  (cytosol)
   Genes: peg.715

12. L-Citrulline:L-aspartate ligase (AMP-forming), EC 6.3.4.5
   ATP + L-Aspartate + Citrulline => PPi + AMP + L-Argininosuccinate  (cytosol)
   Genes: unknown gene

13. L-Aspartate:ammonia ligase (AMP-forming), EC 6.3.1.1
   ATP + NH3 + L-Aspartate => PPi + AMP + L-Asparagine  (cytosol)
   Genes: peg.715